One subsystem of AGORA2 Blautia nov ERR2230061, a genome-scale metabolic model of Blautia nov ERR2230061, version 2.01: 131 reactions and 128 genes.

reaction | equation | compartment | EC | gene rule | PMID
Demand for ATP, Cytosolic | ATP + H2O -> ADP + H+ + phosphate | cytosol | - | - | -
DNA replication | -> DNA replication | cytosol | - | ERR2230061.contigs.RAST.CDS.3867 and ERR2230061.contigs.RAST.CDS.342 and unknown gene and ERR2230061.contigs.RAST.CDS.4039 and ERR2230061.contigs.RAST.CDS.755 and ERR2230061.contigs.RAST.CDS.2332 and (ERR2230061.contigs.RAST.CDS.2907 or ERR2230061.contigs.RAST.CDS.4095 or ERR2230061.contigs.RAST.CDS.3577 or ERR2230061.contigs.RAST.CDS.1657 or ERR2230061.contigs.RAST.CDS.1012 or ERR2230061.contigs.RAST.CDS.1796 or ERR2230061.contigs.RAST.CDS.1858 or ERR2230061.contigs.RAST.CDS.3219 or ERR2230061.contigs.RAST.CDS.1628 or ERR2230061.contigs.RAST.CDS.3331 or ERR2230061.contigs.RAST.CDS.3217 or ERR2230061.contigs.RAST.CDS.3218) and unknown gene and (ERR2230061.contigs.RAST.CDS.3843 or ERR2230061.contigs.RAST.CDS.3562) and (ERR2230061.contigs.RAST.CDS.3775 or ERR2230061.contigs.RAST.CDS.4145 or ERR2230061.contigs.RAST.CDS.2053 or ERR2230061.contigs.RAST.CDS.2068) and ERR2230061.contigs.RAST.CDS.4181 and (ERR2230061.contigs.RAST.CDS.1603 or ERR2230061.contigs.RAST.CDS.3705 or ERR2230061.contigs.RAST.CDS.1644 or ERR2230061.contigs.RAST.CDS.3727) and ERR2230061.contigs.RAST.CDS.1404 and ERR2230061.contigs.RAST.CDS.2274 and ERR2230061.contigs.RAST.CDS.3847 and ERR2230061.contigs.RAST.CDS.3866 and unknown gene and (ERR2230061.contigs.RAST.CDS.3416 or ERR2230061.contigs.RAST.CDS.1397 or ERR2230061.contigs.RAST.CDS.2536) and (ERR2230061.contigs.RAST.CDS.3561 or ERR2230061.contigs.RAST.CDS.3842) and (ERR2230061.contigs.RAST.CDS.1280 or ERR2230061.contigs.RAST.CDS.980 or ERR2230061.contigs.RAST.CDS.2932 or ERR2230061.contigs.RAST.CDS.1599) and unknown gene and ERR2230061.contigs.RAST.CDS.2333 and ERR2230061.contigs.RAST.CDS.2010 | -
Protein biosynthesis | -> Protein biosynthesis | cytosol | - | ERR2230061.contigs.RAST.CDS.1103 and ERR2230061.contigs.RAST.CDS.903 and ERR2230061.contigs.RAST.CDS.1791 and ERR2230061.contigs.RAST.CDS.1002 and ERR2230061.contigs.RAST.CDS.2370 and ERR2230061.contigs.RAST.CDS.1089 and ERR2230061.contigs.RAST.CDS.230 and ERR2230061.contigs.RAST.CDS.1101 and ERR2230061.contigs.RAST.CDS.4390 and ERR2230061.contigs.RAST.CDS.3868 and ERR2230061.contigs.RAST.CDS.3885 and ERR2230061.contigs.RAST.CDS.1743 and ERR2230061.contigs.RAST.CDS.2772 and ERR2230061.contigs.RAST.CDS.1102 and ERR2230061.contigs.RAST.CDS.1080 and ERR2230061.contigs.RAST.CDS.1094 and (ERR2230061.contigs.RAST.CDS.192 or ERR2230061.contigs.RAST.CDS.634) and ERR2230061.contigs.RAST.CDS.983 and ERR2230061.contigs.RAST.CDS.1345 and ERR2230061.contigs.RAST.CDS.731 and ERR2230061.contigs.RAST.CDS.167 and unknown gene and ERR2230061.contigs.RAST.CDS.194 and ERR2230061.contigs.RAST.CDS.1091 and ERR2230061.contigs.RAST.CDS.979 and ERR2230061.contigs.RAST.CDS.1093 and ERR2230061.contigs.RAST.CDS.434 and ERR2230061.contigs.RAST.CDS.2993 and unknown gene and ERR2230061.contigs.RAST.CDS.1086 and ERR2230061.contigs.RAST.CDS.2789 and (ERR2230061.contigs.RAST.CDS.2176 or ERR2230061.contigs.RAST.CDS.2313) and ERR2230061.contigs.RAST.CDS.1558 and ERR2230061.contigs.RAST.CDS.1085 and ERR2230061.contigs.RAST.CDS.2012 and ERR2230061.contigs.RAST.CDS.1001 and ERR2230061.contigs.RAST.CDS.2036 and ERR2230061.contigs.RAST.CDS.1076 and ERR2230061.contigs.RAST.CDS.1075 and ERR2230061.contigs.RAST.CDS.193 and ERR2230061.contigs.RAST.CDS.1104 and ERR2230061.contigs.RAST.CDS.1084 and ERR2230061.contigs.RAST.CDS.1433 and ERR2230061.contigs.RAST.CDS.2776 and ERR2230061.contigs.RAST.CDS.3731 and ERR2230061.contigs.RAST.CDS.2281 and ERR2230061.contigs.RAST.CDS.1092 and unknown gene and ERR2230061.contigs.RAST.CDS.155 and ERR2230061.contigs.RAST.CDS.1087 and ERR2230061.contigs.RAST.CDS.1082 and ERR2230061.contigs.RAST.CDS.1077 and ERR2230061.contigs.RAST.CDS.4040 and ERR2230061.contigs.RAST.CDS.4175 and ERR2230061.contigs.RAST.CDS.2312 and ERR2230061.contigs.RAST.CDS.1078 and ERR2230061.contigs.RAST.CDS.633 and ERR2230061.contigs.RAST.CDS.1088 and ERR2230061.contigs.RAST.CDS.195 and ERR2230061.contigs.RAST.CDS.981 and ERR2230061.contigs.RAST.CDS.2995 and ERR2230061.contigs.RAST.CDS.1081 and ERR2230061.contigs.RAST.CDS.1548 and ERR2230061.contigs.RAST.CDS.2277 and ERR2230061.contigs.RAST.CDS.1557 and ERR2230061.contigs.RAST.CDS.1792 and ERR2230061.contigs.RAST.CDS.2067 and ERR2230061.contigs.RAST.CDS.1079 and ERR2230061.contigs.RAST.CDS.1106 and ERR2230061.contigs.RAST.CDS.229 and ERR2230061.contigs.RAST.CDS.1090 and ERR2230061.contigs.RAST.CDS.1095 and ERR2230061.contigs.RAST.CDS.2037 and ERR2230061.contigs.RAST.CDS.3550 and ERR2230061.contigs.RAST.CDS.2314 and ERR2230061.contigs.RAST.CDS.3197 and ERR2230061.contigs.RAST.CDS.1083 | -
RNA transcription | -> RNA transcription | cytosol | - | unknown gene and ERR2230061.contigs.RAST.CDS.234 and ERR2230061.contigs.RAST.CDS.3869 and ERR2230061.contigs.RAST.CDS.2273 and ERR2230061.contigs.RAST.CDS.2284 and ERR2230061.contigs.RAST.CDS.1000 and ERR2230061.contigs.RAST.CDS.3559 and unknown genes and ERR2230061.contigs.RAST.CDS.233 and ERR2230061.contigs.RAST.CDS.3576 and ERR2230061.contigs.RAST.CDS.1105 | -
Boundary reactions, cytosol, leaves the system: 4-Hydroxy-benzyl alcohol; 5-deoxyribose.
Boundary reactions, cytosol, both ways: 4,5-dihydroxy-2,3-pentanedione; Produced biomass; Peptidoglycan polymer (n-1 subunits).
Boundary reactions, extracellular space, both ways: meso-2,6-Diaminoheptanedioate; L-cysteate(1-); Acetate; Acetaldehyde; N-acetyl-D-glucosamine; Adenosylcobalamin; L-alanine; L-alanyl-L-aspartate; L-alanyl-L-glutamine; L-alanyl-L-glutamate; L-alanylglycine; L-alanyl-L-histidine; L-alanyl-L-leucine; L-alanyl-L-threonine; L-arabinose; Arbutin; L-arginine; Biotin; butanesulfonate; calcium(2+); Cob(I)alamin; Cob(II)alamin; Cadmium; L-cysteinylglycine; Chloride; Carbon dioxide; Co2+; chromate; cytosine; Cu2+; laurate; Dextrin; 2-deoxy-D-ribose; ethanesulfonate; Ethanol; Fe2+; Fe3+; Folate; Formate; D-Fructose; Fumarate; D-Galactose; galactitol; D-Glucosamine; D-glucose; L-glutamate; Glycyl-L-asparagine; Glycyl-L-aspartate; Glycerol 3-phosphate; Gly-Cys; Glycyl-L-glutamine; Glycyl-L-glutamate; Glycylleucine; Glycyl-L-methionine; Glycylphenylalanine; Glycylproline; Glycyl-L-tyrosine; proton; Hydrogen; Water; hexanesulfonate; Hg2+; L-histidine; Hypoxanthine; L-isoleucine; Isethionic acid; potassium; D-lactate; L-lactate; L-leucine; Maltose; Maltohexaose; maltotriose; D-Mannose; D-Methionine; L-methionine; L-methionyl-L-alanine; L-methionine-R-sulfoxide; L-Methionine Sulfoxide; magnesium; Mn2+; D-Mannitol; Molybdate; 3-(n-Morpholino)Propanesulfonic Acid; Menaquinone 7; methanesulfonate; Sodium; Ammonium; Nitrite; Nitrate; O2; octadecanoate (n-C18:0); Ornithine; Lead; L-phenylalanine; Protoheme; hydrogenphosphate; (R)-Pantothenate; L-proline; Putrescine; D-ribose; Riboflavin; Salicin; D-glucitol; L-serine; Siroheme; sulfate; Spermidine; Succinate; Sucrose; sulfoacetate; Taurine; Thiamin; Trehalose; tetradecanoate (n-C14:0); L-tyrosine; uracil; Urea; L-valine; Xanthine; aldehydo-D-xylose; Zinc.

Subsystem: Exchange/demand reaction